Pentose phosphate pathway in Campylobacter rectus RM3267
Subsystem of AGORA 1.03 Campylobacter rectus RM3267, a genome-scale metabolic model of Campylobacter rectus RM3267. It holds 8 reactions and 6 genes.

1. Sedoheptulose 1,7-bisphosphate D-glyceraldehyde-3-phosphate-lyase, EC 4.1.2, 4.1.2.13
   Sedoheptulose 1,7-bisphosphate ⇌ Dihydroxyacetone phosphate + D-Erythrose 4-phosphate  (cytosol)
   Genes: g.2258.peg.643

2. Transaldolase, EC 2.2.1.2
   Glyceraldehyde 3-phosphate + Sedoheptulose 7-phosphate ⇌ D-Erythrose 4-phosphate + D-Fructose 6-phosphate  (cytosol)
   Genes: 553218.4.peg.408

3. Transketolase, EC 2.2.1.1
   D-Erythrose 4-phosphate + D-xylulose 5-phosphate(2-) ⇌ D-Fructose 6-phosphate + Glyceraldehyde 3-phosphate  (cytosol)
   Genes: 553218.4.peg.70

4. Transketolase, EC 2.2.1.1
   alpha-D-Ribose 5-phosphate + D-xylulose 5-phosphate(2-) ⇌ Glyceraldehyde 3-phosphate + Sedoheptulose 7-phosphate  (cytosol)
   Genes: 553218.4.peg.70

5. Phosphopentomutase, EC 5.4.2, 5.4.2.2, 5.4.2.7
   alpha-D-Ribose 1-phosphate ⇌ alpha-D-Ribose 5-phosphate  (cytosol)

6. Phosphoribosylpyrophosphate Synthetase, EC 2.7.6.1
   ATP + alpha-D-Ribose 5-phosphate ⇌ AMP + H+ + 5-Phospho-alpha-D-ribose 1-diphosphate  (cytosol)
   Genes: g.2258.peg.1292

7. Ribose-5-Phosphate Isomerase, EC 5.3.1.6
   alpha-D-Ribose 5-phosphate ⇌ D-ribulose 5-phosphate(2-)  (cytosol)
   Genes: 553218.4.peg.1201

8. Ribulose 5-Phosphate 3-Epimerase, EC 5.1.3.1
   D-ribulose 5-phosphate(2-) ⇌ D-xylulose 5-phosphate(2-)  (cytosol)
   Genes: g.2258.peg.1805